One subsystem of Lactobacillus plantarum strain HFC8 (Tjmoutinho/Lactobacillus), a genome-scale metabolic model of Lactiplantibacillus plantarum: 15 reactions and 22 genes.
The model file names no subsystems; reactions are grouped by the subsystem or pathway that their identifiers have in BiGG, VMH, KEGG or MetaCyc, so a group may be only a fragment of its pathway.

reaction | equation | compartment | EC | gene rule | PMID
Succinate-semialdehyde:NADP+ oxidoreductase | H2O + NADP + 4-Oxobutanoate -> NADPH + Succinate + 2 H+ | cytosol | 1.2.1.16, 1.2.1.79 | 1590_._154_._peg_._1461 | -
N-Acetyl-L-aspartate amidohydrolase | H2O + N-Acetyl-L-aspartate <-> Acetate + L-Aspartate | cytosol | 3.5.1.15 | 1590_._154_._peg_._1056 | -
L-Aspartic acid:oxygen oxidoreductase (deaminating) | H2O + O2 + L-Aspartate -> NH3 + H2O2 + Oxaloacetate | cytosol | 1.4.3.16, 1.4.3.2 | 1590_._154_._peg_._3280 | -
L-Aspartate:2-oxoglutarate aminotransferase | 2-Oxoglutarate + L-Aspartate <-> L-Glutamate + Oxaloacetate | cytosol | 2.6.1.1 | 1590_._154_._peg_._1110 or 1590_._154_._peg_._1111 or 1590_._154_._peg_._2554 or 1590_._154_._peg_._268 or 1590_._154_._peg_._2882 or 1590_._154_._peg_._3035 or 1590_._154_._peg_._3037 | -
L-Glutamate:ammonia ligase (ADP-forming) | ATP + NH3 + L-Glutamate -> ADP + Phosphate + L-Glutamine + H+ | cytosol | 6.3.1.2 | 1590_._154_._peg_._125 or 1590_._154_._peg_._3413 | -
L-aspartate:L-glutamine amido-ligase (AMP-forming) | H2O + ATP + L-Aspartate + L-Glutamine -> PPi + AMP + L-Glutamate + 2 H+ + L-Asparagine | cytosol | 6.3.5.4 | 1590_._154_._peg_._1453 or 1590_._154_._peg_._2660 | -
L-Glutamate:NADP+ oxidoreductase (deaminating) | H2O + NADP + L-Glutamate <-> NADPH + NH3 + 2-Oxoglutarate + H+ | cytosol | 1.4.1.3, 1.4.1.4 | 1590_._154_._peg_._2819 | -
L-glutamate 1-carboxy-lyase (4-aminobutanoate-forming) | L-Glutamate + H+ -> CO2 + GABA | cytosol | 4.1.1.15 | 1590_._154_._peg_._1706 | -
L-Asparagine amidohydrolase | H2O + L-Asparagine -> NH3 + L-Aspartate | cytosol | 3.5.1.1, 3.5.1.38 | 1590_._154_._peg_._1155 | -
L-Aspartate:ammonia ligase (AMP-forming) | ATP + NH3 + L-Aspartate -> PPi + AMP + 2 H+ + L-Asparagine | cytosol | 6.3.1.1, 6.3.5.4 | 1590_._154_._peg_._2641 | -
L-Citrulline:L-aspartate ligase (AMP-forming) | ATP + L-Aspartate + Citrulline <-> PPi + AMP + 2 H+ + L-Argininosuccinate | cytosol | 6.3.4.5 | 1590_._154_._peg_._2466 | -
2-(Nomega-L-arginino)succinate arginine-lyase (fumarate-forming) | L-Argininosuccinate <-> L-Arginine + Fumarate | cytosol | 4.3.2.1 | 1590_._154_._peg_._2467 | -
L-Aspartate ammonia-lyase | L-Aspartate <-> NH3 + Fumarate | cytosol | 3.5.1.38, 4.3.1.1 | 1590_._154_._peg_._1240 | -
Succinate-semialdehyde:NAD+ oxidoreductase | H2O + NAD + 4-Oxobutanoate -> NADH + Succinate + 2 H+ | cytosol | 1.2.1.16, 1.2.1.24 | 1590_._154_._peg_._1461 | -
Carbon-dioxide:ammonia ligase (ADP-forming,carbamate-phosphorylating) | H2O + 2 ATP + CO2 + NH3 <-> 2 ADP + Phosphate + 3 H+ + Carbamoylphosphate | cytosol | 6.3.4.16, 6.3.4.16- | 1590_._154_._peg_._2272 | -

Subsystem: Alanine, aspartate and glutamate metabolism